Cardiolipin Biosynthesis CL(i-12:0/a-15:0/a-21:0/i-14:0) (SMP0049847, PW050755)

Organism: Homo sapiens
Category: Disease

Reactions:
1. NADH + Dihydroxyacetone phosphate + Hydrogen Ion => NAD + Glycerol 3-phosphate; enzyme: Glycerol-3-phosphate dehydrogenase [NAD(+)], cytoplasmic (GPD1)
2. Isododecanoyl-CoA + Glycerol 3-phosphate => Coenzyme A + LPA(i-12:0/0:0); enzyme: Glycerol-3-phosphate acyltransferase 1, mitochondrial (GPAM)
3. LPA(i-12:0/0:0) + Anteisopentadecanoyl-CoA => Coenzyme A + PA(i-12:0/a-15:0); enzyme: 1-acyl-sn-glycerol-3-phosphate acyltransferase epsilon (AGPAT5)
4. Cytidine triphosphate + PA(i-12:0/a-15:0) => CDP-DG(i-12:0/a-15:0) + Pyrophosphate; enzyme: Phosphatidate cytidylyltransferase 2 (CDS2); EC 2.7.7.41
5. CDP-DG(i-12:0/a-15:0) + Glycerol 3-phosphate => Cytidine monophosphate + PGP(i-12:0/a-15:0); enzyme: CDP-diacylglycerol--glycerol-3-phosphate 3-phosphatidyltransferase, mitochondrial (PGS1); EC 2.7.8.5
6. Water + PGP(i-12:0/a-15:0) => PG(i-12:0/a-15:0) + Phosphate; enzyme: Phosphatidylglycerophosphatase and protein-tyrosine phosphatase 1 (PTPMT1)
7. CDP-DG(a-21:0/i-14:0) + PG(i-12:0/a-15:0) => Cytidine monophosphate + CL(i-12:0/a-15:0/a-21:0/i-14:0); enzyme: Cardiolipin synthase (CRLS1)

Linked pathways:
Glycolysis via Dihydroxyacetone phosphate

Proteins:
Phosphatidate cytidylyltransferase 2 (CDS2, O95674); Cardiolipin synthase (CRLS1, Q9UJA2); CDP-diacylglycerol--glycerol-3-phosphate 3-phosphatidyltransferase, mitochondrial (PGS1, Q32NB8); Glycerol-3-phosphate acyltransferase 1, mitochondrial (GPAM, Q9HCL2); Glycerol-3-phosphate dehydrogenase [NAD(+)], cytoplasmic (GPD1, P21695); Phosphatidylglycerophosphatase and protein-tyrosine phosphatase 1 (PTPMT1, Q8WUK0); 1-acyl-sn-glycerol-3-phosphate acyltransferase epsilon (AGPAT5, Q9NUQ2)

Metabolites:
Anteisopentadecanoyl-CoA; CDP-DG(a-21:0/i-14:0); CDP-DG(i-12:0/a-15:0); CL(i-12:0/a-15:0/a-21:0/i-14:0); Coenzyme A; Cytidine monophosphate; Cytidine triphosphate; Dihydroxyacetone phosphate; Glycerol 3-phosphate; Hydrogen Ion; Isododecanoyl-CoA; LPA(i-12:0/0:0); NAD; NADH; PA(i-12:0/a-15:0); PG(i-12:0/a-15:0); PGP(i-12:0/a-15:0); Phosphate; Pyrophosphate; Water

Description:
Cardiolipin (CL) is an important component of the inner mitochondrial membrane where it constitutes about 20% of the total lipid composition. It is essential for the optimal function of numerous enzymes that are involved in mitochondrial energy metabolism. (Wikipedia) Cardiolipin biosynthesis occurs mainly in the mitochondria, but there also exists an alternative synthesis route for CDP-diacylglycerol that takes place in the endoplasmic reticulum. This second route may supplement this pathway. All membrane-localized enzymes are coloured dark green in the image. First, dihydroxyacetone phosphate (or glycerone phosphate) from glycolysis is used by the cytosolic enzyme glycerol-3-phosphate dehydrogenase [NAD(+)] to synthesize sn-glycerol 3-phosphate. Second, the mitochondrial outer membrane enzyme glycerol-3-phosphate acyltransferase esterifies an acyl-group to the sn-1 position of sn-glycerol 3-phosphate to form 1-acyl-sn-glycerol 3-phosphate (lysophosphatidic acid or LPA). Third, the enzyme 1-acyl-sn-glycerol-3-phosphate acyltransferase converts LPA into phosphatidic acid (PA or 1,2-diacyl-sn-glycerol 3-phosphate) by esterifying an acyl-group to the sn-2 position of the glycerol backbone. PA is then transferred to the inner mitochondrial membrane to continue cardiolipin synthesis. Fourth, magnesium-dependent phosphatidate cytidylyltransferase catalyzes the conversion of PA into CDP-diacylglycerol. Fifth, CDP-diacylglycerol--glycerol-3-phosphate 3-phosphatidyltransferase synthesizes phosphatidylglycerophosphate (PGP). Sixth, phosphatidylglycerophosphatase and protein-tyrosine phosphatase dephosphorylates PGP to form phosphatidylglycerol (PG). Last, cardiolipin synthase catalyzes the synthesis of cardiolipin by transferring a phosphatidyl group from a second CDP-diacylglycerol to PG. It requires a divalent metal cation cofactor. Newly synthesized cardiolipins undergo remodeling, a process carried out by the enzyme tafazzin. A mutated tafazzin gene disrupts this post-synthetic remodeling and causes Barth syndrome (BTHS), an X-linked human disease (PMID: 16973164). BTHS patients seem to lack acyl specificity and consequently, many potential cardiolipin species can exist (PMID: 16226238).

References:
PMID 16678169, PMID 21173190, PMID 22409430, PMID 18238778, PMID 16460752, PMID 24549054, PMID 7772607, PMID 14702039, PMID 17974005